One subsystem of Rectum.out.p_ctg.gfa.seq.fa.len.linear.fa.bin.313 (ParkinsonLab/ChickenGIT_modeling), a genome-scale metabolic model of an organism or community that the file does not name: 6 reactions and 2 genes.

1. diphosphate:D-fructose-6-phosphate 1-phosphotransferase, EC 2.7.1.90
   PPi + D-fructose-6-phosphate -> Phosphate + H+ + D-fructose-1,6-bisphosphate  (cytosol)
   Genes: Rectum_out_p_ctg_gfa_seq_fa_len_linear_f_1702239_1701283

2. D-fructose-1,6-bisphosphate D-glyceraldehyde-3-phosphate-lyase (glycerone-phosphate-forming), EC 4.1.2.13, 4.1.2.7
   D-fructose-1,6-bisphosphate <-> Glycerone-phosphate + Glyceraldehyde3-phosphate  (cytosol)
   Genes: Rectum_out_p_ctg_gfa_seq_fa_len_linear_f_308774_307911

3. Sedoheptulose 1,7-bisphosphate D-glyceraldehyde-3-phosphate-lyase, EC 4.1.2.13, 4.1.2.7
   Sedoheptulose 1,7-bisphosphate <-> Glycerone-phosphate + D-Erythrose4-phosphate  (cytosol)
   Genes: Rectum_out_p_ctg_gfa_seq_fa_len_linear_f_308774_307911

4. D-Fructose 1-phosphate D-glyceraldehyde-3-phosphate-lyase, EC 4.1.2.13, 4.1.2.7
   D-fructose-1-phosphate <-> Glycerone-phosphate + D-Glyceraldehyde  (cytosol)
   Genes: Rectum_out_p_ctg_gfa_seq_fa_len_linear_f_308774_307911

5. beta-D-fructose-1,6-bisphosphate D-glyceraldehyde-3-phosphate-lyase (glycerone-phosphate-forming), EC 4.1.2.13, 4.1.2.7
   1,6-di-O-phosphonato-beta-D-fructofuranose <-> Glycerone-phosphate + Glyceraldehyde3-phosphate  (cytosol)
   Genes: Rectum_out_p_ctg_gfa_seq_fa_len_linear_f_308774_307911

6. diphosphate:beta-D-fructose-6-phosphate 1-phosphotransferase, EC 2.7.1.90
   PPi + 6-O-phosphonato-beta-D-fructofuranose -> Phosphate + H+ + 1,6-di-O-phosphonato-beta-D-fructofuranose  (cytosol)
   Genes: Rectum_out_p_ctg_gfa_seq_fa_len_linear_f_1702239_1701283

Subsystem: pentose phosphate pathway (non-oxidative branch) II